68892.124 (emmamglass/ProbioticsAndWomensHealth): Tryptophan metabolism
Organism: Streptococcus infantis
3 reactions and 5 genes.
The model file names no subsystems; reactions are grouped by the subsystem or pathway that their identifiers have in BiGG, VMH, KEGG or MetaCyc, so a group may be only a fragment of its pathway.
The model names genes by KEGG entries, such as fbt:D770_25305. These are probably homologs, not this organism's own genes.

reaction | equation | compartment | EC | gene rule | PMID
Indole Acetamide Hydrolase | Indole-3-acetamide + H2O => Indoleacetate + NH3 | cytosol | 3.5.1.4 | fbt:D770_25305 or lagg:B0E33_10030 or vei:Veis_0353 | -
Acetyl-CoA:aralkylamine N-acetyltransferase | Serotonin + Acetyl-CoA => N-Acetylserotonin + CoA + H+ | cytosol | 2.3.1.87 | mfo:Metfor_2628 | -
2-Aminomuconate Aminohydrolase | o-Aminomuconate + H2O => NH3 + 4-Oxalocrotonate | cytosol | 3.5.99.5 | wma:WM2015_1462 | -

Genes: fbt:D770_25305, lagg:B0E33_10030, vei:Veis_0353, mfo:Metfor_2628, wma:WM2015_1462